Path2Models BMID000000141884: Pantothenate and CoA biosynthesis
Organism: Mycobacterium paratuberculosis (strain ATCC BAA-968 / K-10)
19 reactions and 23 genes.
The model assigns no subsystems; reactions are grouped by the KEGG pathway of their KEGG reaction, so a group may be only a fragment of its pathway. Arrows are two-way because the pipeline did not curate directions.

1. pyruvate:pyruvate acetaldehydetransferase (decarboxylating), EC 2.2.1.6, 4.1.3.18
   H(+) + 2 pyruvate <=> CO(2) + 2-acetyllactate  (intracellular)
   Genes: MAP0553 or MAP1532 or MAP1533 or MAP3000c or MAP3037c or MAP3038c or MAP3675

2. 2,3-Dihydroxy-3-methylbutanoate:NADP+ oxidoreductase (isomerizing), EC 1.1.1.86
   H(+) + 2-acetyllactate + NADPH <=> NADP(+) + 2,3-dihydroxy-3-methylbutanoate  (intracellular)
   Genes: MAP3036c

3. 2,3-Dihydroxy-3-methylbutanoate hydro-lyase, EC 4.2.1.9
   2,3-dihydroxy-3-methylbutanoate <=> H2O + 3-methyl-2-oxobutanoate  (intracellular)
   Genes: MAP3631c

4. L-Valine:2-oxoglutarate aminotransferase, EC 2.6.1.42, 2.6.1.6
   3-methyl-2-oxobutanoate + L-glutamate <=> L-valine zwitterion + 2-oxoglutarate  (intracellular)
   Genes: MAP1950c or MAP3830c

5. 5,10-Methylenetetrahydrofolate:3-methyl-2-oxobutanoate hydroxymethyltransferase, EC 2.1.2.11
   (6R)-5,10-methylenetetrahydrofolate + H2O + 3-methyl-2-oxobutanoate <=> (6S)-5,6,7,8-tetrahydrofolate + 2-dehydropantoate  (intracellular)
   Genes: MAP1970

6. (R)-Pantoate:NADP+ 2-oxidoreductase, EC 1.1.1.169
   H(+) + NADPH + 2-dehydropantoate <=> NADP(+) + (R)-pantoate  (intracellular)
   Genes: MAP1062c or MAP4016c

7. (R)-Pantoate:beta-alanine ligase (AMP-forming), EC 6.3.2.1
   H(+) + diphosphate(3-) + AMP + (R)-pantothenate <=> beta-alanine zwitterion + ATP + (R)-pantoate  (intracellular)
   Genes: MAP0456

8. L-aspartate 1-carboxy-lyase (beta-alanine-forming), EC 4.1.1.11, 4.1.1.15
   H(+) + L-aspartate(1-) <=> CO(2) + beta-alanine zwitterion  (intracellular)
   Genes: MAP4257 or MAP0457

9. Pantothenate amidohydrolase, EC 3.5.1.22
   H2O + (R)-pantothenate <=> beta-alanine zwitterion + (R)-pantoate  (intracellular)
   Genes: MAP0456

10. N-[(R)-4'-Phosphopantothenoyl]-L-cysteine carboxy-lyase, EC 4.1.1.36
   H(+) + N-[(R)-4-phosphonatopantothenoyl]-L-cysteinate <=> CO(2) + D-pantetheine 4'-phosphate  (intracellular)
   Genes: MAP1125

11. ATP:pantothenate 4'-phosphotransferase, EC 2.7.1.33, 2.7.1.34
   H(+) + D-pantetheine 4'-phosphate + ADP <=> pantetheine + ATP  (intracellular)
   Genes: MAP0458 or MAP2700

12. ATP:pantetheine-4'-phosphate adenylyltransferase, EC 2.7.7.3
   H(+) + ATP + D-pantetheine 4'-phosphate <=> diphosphate(3-) + 3'-dephospho-CoA(2-)  (intracellular)
   Genes: MAP3002c

13. ATP:dephospho-CoA 3'-phosphotransferase, EC 2.7.1.24
   H(+) + CoA + ADP <=> ATP + 3'-dephospho-CoA(2-)  (intracellular)
   Genes: MAP1326

14. Dephospho-CoA nucleotidohydrolase, EC 3.6.1.9
   H2O + 3'-dephospho-CoA(2-) <=> 2 H(+) + AMP + D-pantetheine 4'-phosphate  (intracellular)
   Genes: MAP3002c

15. (R)-4'-Phosphopantothenate:L-cysteine ligase, EC 6.3.2.5
   H(+) + diphosphate(3-) + AMP + N-[(R)-4-phosphonatopantothenoyl]-L-cysteinate <=> ATP + (R)-4'-phosphopantothenate + L-cysteine zwitterion  (intracellular)
   Genes: MAP1125

16. (R)-4'-Phosphopantothenate:L-cysteine ligase, EC 6.3.2.5
   (R)-4'-phosphopantothenate + L-cysteine zwitterion + CTP(3-) <=> H(+) + diphosphate(3-) + CMP + N-[(R)-4-phosphonatopantothenoyl]-L-cysteinate  (intracellular)
   Genes: MAP1125

17. ATP:pantothenate 4'-phosphotransferase, EC 2.7.1.33
   H(+) + N-[(R)-4-phosphonatopantothenoyl]-L-cysteinate + ADP <=> ATP + N-[(R)-pantothenoyl]-L-cysteinate  (intracellular)
   Genes: MAP0458 or MAP2700

18. ATP:pantothenate 4'-phosphotransferase, EC 2.7.1.33
   H(+) + (R)-4'-phosphopantothenate + ADP <=> ATP + (R)-pantothenate  (intracellular)
   Genes: MAP0458 or MAP2700

19. CoA:apo-[acyl-carrier-protein] pantetheinephosphotransferase, EC 2.7.8.-, 2.7.8.7
   CoA + apo-[acyl-carrier protein] <=> adenosine 3',5'-bisphosphate + holo-[acyl-carrier protein]  (intracellular)
   Genes: MAP2331c

Genes: MAP1950c, MAP3830c, MAP3631c, MAP0553, MAP1532, MAP1533, MAP3000c, MAP3037c, MAP3038c, MAP3675, MAP0456, MAP4257, MAP0457, MAP1326, MAP2331c, MAP0458, MAP2700, MAP1125, MAP1062c, MAP4016c, MAP1970, MAP3036c, MAP3002c